Purine catabolism in Escherichia coli P0299917 6
Subsystem of AGORA2 Escherichia coli P0299917 6, a genome-scale metabolic model of Escherichia coli P0299917 6, version 2.01. It holds 15 reactions and 17 genes.

- 5-amino-1-(5-phospho-D-ribosyl)imidazole-4-carboxylate + H+ → 5-amino-1-(5-phospho-D-ribosyl)imidazole + CO2 in the cytosol. 5aizc decarboxylase (EC 4.1.1.21), encoded by (ECP02999176_RS02920 and ECP02999176_RS02915) or ECP02999176_RS02915 or ECP02999176_RS02920.
- Adenosine + H2O + H+ → Inosine + Ammonium in the cytosol. Adenosine Deaminase (EC 3.5.4.4), encoded by ECP02999176_RS09750.
- Inosine + phosphate ⇌ Hypoxanthine + alpha-D-Ribose 1-phosphate in the cytosol. Purine-Nucleoside Phosphorylase (Inosine) (EC 2.4.2.1, 2.4.2.15), encoded by ECP02999176_RS24705 or ECP02999176_RS13715.
- Deoxyinosine + phosphate ⇌ 2-Deoxy-D-ribose 1-phosphate + Hypoxanthine in the cytosol. Purine-Nucleoside Phosphorylase (Deoxyinosine) (EC 2.4.2.1, 2.4.2.4), encoded by ECP02999176_RS24705 or ECP02999176_RS13715.
- 2-deoxyadenosine + phosphate ⇌ 2-Deoxy-D-ribose 1-phosphate + Adenine in the cytosol. Purine-Nucleoside Phosphorylase (Deoxyadenosine) (EC 2.4.2.1), encoded by ECP02999176_RS24705 or ECP02999176_RS13715.
- Deoxyguanosine + phosphate ⇌ 2-Deoxy-D-ribose 1-phosphate + Guanine in the cytosol. Purine-Nucleoside Phosphorylase (Deoxyguanosine) (EC 2.4.2.1, 2.4.2.4), encoded by ECP02999176_RS24705 or ECP02999176_RS13715.
- Guanine + H2O + H+ → Ammonium + Xanthine in the cytosol. Guanine Deaminase (EC 3.5.4.3), encoded by ECP02999176_RS16210.
- Diphosphate + Xanthosine 5-phosphate ⇌ 5-Phospho-alpha-D-ribose 1-diphosphate + Xanthine in the cytosol. Xanthine phosphoribosyltransferase, reversible (EC 2.4.2.22, 2.4.2.8), encoded by ECP02999176_RS00615 or ECP02999176_RS01290.
- H2O + NAD+ + Xanthine → H+ + NADH + Urate in the cytosol. Xanthine:NAD+ Oxidoreductase (EC 1.17.1.4), encoded by ECP02999176_RS01405 or (ECP02999176_RS16135 and ECP02999176_RS16130 and ECP02999176_RS16125).
- Guanosine + phosphate ⇌ Guanine + alpha-D-Ribose 1-phosphate in the cytosol. Purine-Nucleoside Phosphorylase (Guanosine) (EC 2.4.2.1, 2.4.2.15), encoded by ECP02999176_RS24705 or ECP02999176_RS13715.
- Adenosine + H2O → Adenine + D-ribose in the cytosol. adenosine hydrolase (EC 3.2.2.8), encoded by ECP02999176_RS12580 or ECP02999176_RS00125.
- Allantoin + H2O → allantoate + H+ in the cytosol. allantoinase (EC 3.5.2.5), encoded by ECP02999176_RS02865.
- H2O + IMP → Inosine + phosphate in the cytosol. 5-Nucleotidase (IMP) (EC 3.1.3.5, 3.1.3.99), encoded by ECP02999176_RS02740.
- NAD+ + (-)-Ureidoglycolate → H+ + NADH + Oxalureate in the cytosol. ureidoglycolate dehydrogenase (EC 1.1.1.154), encoded by ECP02999176_RS02890.
- NADP+ + (-)-Ureidoglycolate ⇌ H+ + NADPH + Oxalureate in the cytosol. (S)-urdglyc[c]:nad[c]P+ oxidoreductase (EC 1.1.1.154), encoded by ECP02999176_RS02890.

Genes: ECP02999176_RS02920, ECP02999176_RS02915, ECP02999176_RS09750, ECP02999176_RS12580, ECP02999176_RS00125, ECP02999176_RS02865, ECP02999176_RS16210, ECP02999176_RS02740, ECP02999176_RS24705, ECP02999176_RS13715, ECP02999176_RS02890, ECP02999176_RS00615, ECP02999176_RS01290, ECP02999176_RS01405, ECP02999176_RS16135, ECP02999176_RS16130, ECP02999176_RS16125